Taurine and hypotaurine metabolism - Xanthomonas citri pv. citri MN11
KEGG pathway xcr00430
Organism: Xanthomonas citri pv. citri MN11 (Prokaryotes > Bacteria > other Gammaproteobacteria > Xanthomonas)
Derived from the reference map by orthology, which does not show that the pathway is active here.
Class: Metabolism > Metabolism of other amino acids

[Reactions]
* L-Glutamate => 2-Oxoglutarate. L-Glutamate + NAD+ + H2O <=> 2-Oxoglutarate + Ammonia + NADH + H+ (R00243, EC 1.4.1.2). Catalysed by glutamate dehydrogenase: J163_02655.
* Taurine => 5-L-Glutamyl-taurine. (5-L-Glutamyl)-peptide + Taurine <=> Peptide + 5-L-Glutamyl-taurine (R01687, EC 2.3.2.2). Catalysed by gamma-glutamyltranspeptidase / glutathione hydrolase: J163_02684, J163_03610.
